AGORA2 Escherichia coli KTE184: Biotin metabolism
Organism: Escherichia coli KTE184
19 reactions and 12 genes.

reaction | equation | compartment | EC | gene rule | PMID
8-amino-7-oxononanoate synthase | L-alanine + H+ + Pimeloyl-CoA ⇌ 8-Amino-7-oxononanoate + CO2 + CoA | cytosol | 2.3.1.47 | - | -
adenosylmethionine-8-amino-7-oxononanoate transaminase | 8-Amino-7-oxononanoate + S-Adenosyl-L-methionine ⇌ S-Adenosyl-4-methylthio-2-oxobutanoate + 7,8-Diaminononanoate | cytosol | 2.6.1.62 | 1181730.3.2172.peg | -
dethiobiotin synthase | ATP + CO2 + 7,8-Diaminononanoate → ADP + Dethiobiotin + 3 H+ + phosphate | cytosol | 6.3.3.3 | 1181730.3.2176.peg or 1181730.3.2974.peg | -
Biotin synthase | S-Adenosyl-L-methionine + Dethiobiotin + Sulfur → Biotin + 5-Deoxyadenosine + H+ + L-methionine | cytosol | 2.8.1.6 | 1181730.3.2173.peg | -
Biotin-amide amidohydrolase | Biotin amide + H2O ⇌ Biotin + Ammonium | cytosol | - | WP_001593859.1 or A13E_RS19005 | -
Biotin sulfoxide reductase | d-biotin d-sulfoxide + H+ + NADH → Biotin + H2O + NAD+ | cytosol | 1.-.-.- | A13E_RS21075 | -
Biotin sulfoxide reductase | d-biotin d-sulfoxide + H+ + NADPH → Biotin + H2O + NADP+ | cytosol | 1.-.-.- | A13E_RS21075 | -
biotin-carboxyl-carrier-protein:carbon-dioxide ligase (ADP-forming) | Holocarboxylase (biotin covalent bound to Lys residue of apoC) + ATP + Bicarbonate → ADP + Carboxybiotin-carboxyl-carrier protein + H+ + phosphate | cytosol | - | (unknown gene and A13E_RS00085 and A13E_RS00080 and A13E_RS18915) or WP_001593163.1 | -
Biotinidase (Biotin) | Biocytin + H2O → Biotin + L-lysine | cytosol | 3.5.1.12 | WP_001593859.1 or A13E_RS19005 | -
Malonyl-CoA methyltransferase BioC | S-Adenosyl-L-methionine + Malonyl-CoA → S-Adenosyl-L-homocysteine + Malonyl-CoA methyl ester | cytosol | 2.1.1.197 | - | -
Malonyl-CoA condensation catalyzed by FabH | H+ + Malonyl-[acyl-carrier protein] + Malonyl-CoA methyl ester → 3-ketoglutaryl-ACP methyl ester + CO2 + CoA | cytosol | - | - | -
3-ketoacyl-ACP-reductase (FabG) | 3-ketoglutaryl-ACP methyl ester + H+ + NADPH → 3-hydroxyglutaryl-ACP methyl ester + NADP+ | cytosol | - | - | -
3-hydroxyacyl-ACP-dehydratase (FabZ) | 3-hydroxyglutaryl-ACP methyl ester → Enoylglutaryl-ACP methyl ester + H2O | cytosol | - | - | -
Enoyl-ACP-reductase (FabI) | Enoylglutaryl-ACP methyl ester + H+ + NADPH → Glutaryl-ACP methyl ester + NADP+ | cytosol | - | - | -
Glutaryl-ACP condensation catalyzed by FabB or FabF | Glutaryl-ACP methyl ester + H+ + Malonyl-[acyl-carrier protein] → 3-ketopimeloyl-ACP methyl ester + acyl carrier protein + CO2 | cytosol | - | - | -
3-ketoacyl-ACP-reductase (FabG) | 3-ketopimeloyl-ACP methyl ester + H+ + NADPH → 3-hydroxypimeloyl-ACP methyl ester + NADP+ | cytosol | - | - | -
3-hydroxyacyl-ACP-dehydratase (FabZ) | 3-hydroxypimeloyl-ACP methyl ester → Enoylpimeloyl-ACP methyl ester + H2O | cytosol | - | - | -
Enoyl-ACP-reductase (FabI) | Enoylpimeloyl-ACP methyl ester + H+ + NADPH → NADP+ + Pimeloyl-ACP methyl ester | cytosol | - | - | -
Cleavage of ester from pimeloyl-ACP methyl ester (BioH) | H2O + Pimeloyl-ACP methyl ester → H+ + methanol + Pimeloyl-ACP | cytosol | 3.1.1.85 | 1181730.3.282_4.peg | -